One subsystem of EMBL GEMs Megamonas hypermegale DSM 1672, a genome-scale metabolic model of Megamonas hypermegale DSM 1672: 79 reactions and 64 genes.
The model file names no subsystems; reactions are grouped by the subsystem or pathway that their identifiers have in BiGG, VMH, KEGG or MetaCyc, so a group may be only a fragment of its pathway.

- (S)-Propane-1,2-diol [extracellular space] <=> (S)-Propane-1,2-diol [cytosol]. S-Propane-1,2-diol facilitated transport, no gene assigned.
- H+ + NADH + 2-Dehydro-D-gluconate => D-Gluconate + NAD+ in the cytosol. 2-dehydro-D-gluconate reductase (NADH), no gene assigned.
- ATP + D-Gluconate => 6-Phospho-D-gluconate + ADP + H+ in the cytosol. Gluconokinase (EC 2.7.1.12), encoded by WP_027890637.1.
- H2O + 2-Hydroxyhepta-2-4-dienedioate => 2,4-Dihydroxyhept-2-enedioate in the cytosol. 2hh24dd hydratase, encoded by CKV65_RS10430.
- 2,4-Dihydroxyhept-2-enedioate => Pyruvate + Succinic semialdehyde in the cytosol. 2,4-dihydroxyhept-2-ene-1,7-dioic acid aldolase (EC 4.1.2.52), no gene assigned.
- D-Ribulose 5-phosphate <=> D-Arabinose 5-phosphate in the cytosol. Arabinose-5-phosphate isomerase (EC 5.3.1.13), encoded by CKV65_RS01015.
- Arbutin 6-phosphate + H2O => D-Glucose 6-phosphate + Hydroquinone in the cytosol. Arbutin 6-phosphate glucohydrolase (EC 3.2.1.86), encoded by CKV65_RS10035.
- D-Glucose 1-phosphate <=> D-Glucose 6-phosphate in the cytosol. Phosphoglucomutase (EC 5.4.2.5), encoded by glmM or CKV65_RS00225 or gpmI or CKV65_RS00570 or CKV65_RS08160 or CKV65_RS00425.
- N-acetylmuramate 6-phosphate + H2O => N-Acetyl-D-glucosamine 6-phosphate + D-Lactate in the cytosol. N-acetylmuramate 6-phosphate hydrolase (EC 4.2.1.126), encoded by murQ.
- N-Acetyl-D-mannosamine 6-phosphate <=> N-Acetyl-D-glucosamine 6-phosphate in the cytosol. N-acetylmannosamine 6-phosphate epimerase (EC 5.1.3.9), no gene assigned.
- Allantoate + 2 H+ + 2 H2O => CO2 + 2 Ammonium + (-)-Ureidoglycolate in the cytosol. Allantoate amidohydrolase (EC 3.5.3.9), encoded by CKV65_RS08600 or WP_081654849.1.
- N-Acetyl-D-mannosamine + ATP => N-Acetyl-D-mannosamine 6-phosphate + ADP + H+ in the cytosol. N-acetyl-D-mannosamine kinase (EC 2.7.1.60), no gene assigned.
- D Arabinose <=> D-Ribulose in the cytosol. L-fucose isomerase (EC 5.3.1.3), encoded by mutS or CKV65_RS04490.
- L-Arabinose <=> L-Ribulose in the cytosol. L-arabinose isomerase (EC 5.3.1.4), encoded by araA.
- ATP + L-Ribulose => ADP + H+ + L-Ribulose 5-phosphate in the cytosol. L-ribulokinase (L-ribulose) (EC 2.7.1.16), encoded by CKV65_RS00545.
- L-Ribulose 5-phosphate <=> D-Xylulose 5-phosphate in the cytosol. L-ribulose-phosphate 4-epimerase (EC 5.1.3.4), encoded by araD.
- H2O + 6pgg c => D-Glucose 6-phosphate + D-Glucose in the cytosol. 6-phospho-beta-glucosidase, encoded by CKV65_RS10035.
- H2O + Cyclic diguanosine monophosphate => H+ + 5-Phosphoguanylyl(3->5)guanosine in the cytosol. 3,5-cyclic-nucleotide phosphodiesterase, encoded by CKV65_RS04970.
- ATP + Deoxyribose => 2-Deoxy-D-ribose 5-phosphate + ADP + H+ in the cytosol. Deoxyribokinase (EC 2.7.1.15), encoded by CKV65_RS01585.
- 2-Deoxy-D-ribose 1-phosphate <=> 2-Deoxy-D-ribose 5-phosphate in the cytosol. Phosphopentomutase 2 (deoxyribose) (EC 5.4.2.7), encoded by deoB.
- L-Fucose <=> L-fuculose in the cytosol. L-fucose isomerase (EC 5.3.1.3), encoded by CKV65_RS04490.
- ATP + L-fuculose => ADP + L-Fuculose 1-phosphate + H+ in the cytosol. L-fuculokinase (EC 2.7.1.51), no gene assigned.
- L-Fuculose 1-phosphate <=> Dihydroxyacetone phosphate + L-Lactaldehyde in the cytosol. L-fuculose 1-phosphate aldolase (EC 4.1.2.17), encoded by CKV65_RS04485.
- Glycerol 3-phosphate + NADP+ <=> Dihydroxyacetone phosphate + H+ + NADPH in the cytosol. Glycerol-3-phosphate dehydrogenase (NADP) (EC 1.1.1.94), encoded by CKV65_RS10055.
- D-Tagatose 1,6-biphosphate <=> Dihydroxyacetone phosphate + Glyceraldehyde 3-phosphate in the cytosol. Tagatose-bisphosphate aldolase (EC 4.1.2.40), no gene assigned.
- H2O + L-Lactaldehyde + NAD+ => 2 H+ + L-Lactate + NADH in the cytosol. Lactaldehyde dehydrogenase (EC 1.2.1.22), no gene assigned.
- H2O + Sucrose 6-phosphate => D-Fructose + D-Glucose 6-phosphate in the cytosol. Beta-fructofuranosidase (EC 3.2.1.26), encoded by CKV65_RS10525 or CKV65_RS03935 or cobU.
- ATP + D-Fructose => ADP + D-Fructose 6-phosphate + H+ in the cytosol. Hexokinase (D-fructose:ATP) (EC 2.7.1.4), encoded by CKV65_RS10065.
- D-Fructose 6-phosphate + H2O => D-Fructose + Phosphate in the cytosol. D-fructose 6-phosphate phosphatase, encoded by CKV65_RS08775.
- D-Mannitol 1-phosphate + NAD+ <=> D-Fructose 6-phosphate + H+ + NADH in the cytosol. Mannitol-1-phosphate 5-dehydrogenase (EC 1.1.1.17), encoded by CKV65_RS08245.
- D-Mannose 6-phosphate <=> D-Fructose 6-phosphate in the cytosol. Mannose-6-phosphate isomerase (EC 5.3.1.8), encoded by manA.
- ATP + D-Fructose 1-phosphate => ADP + D-Fructose 1,6-bisphosphate + H+ in the cytosol. Fructose-1-phosphate kinase (EC 2.7.1.56), encoded by pfkB.
- Glycerol 3-phosphate + H2O => Glycerol + Phosphate in the cytosol. Glycerol-3-phosphatase (EC 3.1.3.21), encoded by CKV65_RS08775.
- Glycerol + NAD+ => Dihydroxyacetone + H+ + NADH in the cytosol. Glycerol dehydrogenase (EC 1.1.1.6), encoded by CKV65_RS02465 or CKV65_RS04310.
- Dihydroxyacetone + Phosphoenolpyruvate => Dihydroxyacetone phosphate + Pyruvate in the cytosol. Dihydroxyacetone phosphotransferase (EC 2.7.1.121), encoded by dhaL and ptsP and CKV65_RS10460 and WP_027890481.1 and dhaK.
- H2O + Melibiose => D-Galactose + D-Glucose in the cytosol. A-galactosidase (melibiose) (EC 3.2.1.22), encoded by CKV65_RS03155 or WP_081654853.1.
- ATP + D-Galactose <=> ADP + Alpha-D-Galactose 1-phosphate + H+ in the cytosol. Galactokinase (EC 2.7.1.6), encoded by CKV65_RS04845.
- Galactitol 1-phosphate + NAD+ <=> H+ + NADH + D-Tagatose 6-phosphate in the cytosol. Galactitol-1-phosphate dehydrogenase (EC 1.1.1.251, 1.1.1.), no gene assigned.
- ATP + D-Tagatose 6-phosphate => ADP + H+ + D-Tagatose 1,6-biphosphate in the cytosol. Phosphofructokinase (EC 2.7.1.56), encoded by pfkA.
- H+ + Hydroxypyruvate + NADH => (R)-Glycerate + NAD+ in the cytosol. Hydroxypyruvate reductase (NADH) (EC 1.1.1.81), encoded by CKV65_RS08605.
- 2-Hydroxy-3-oxopropanoate + H+ + NADH <=> (R)-Glycerate + NAD+ in the cytosol. Tartronate semialdehyde reductase (EC 1.1.1.60), encoded by WP_027889322.1.
- Myo-Inositol + NADP+ <=> H+ + NADPH + 2-Inosose in the cytosol. Ketoinositol reductase, encoded by CKV65_RS10220 or CKV65_RS04670.
- H2O + Lactose => D-Galactose + D-Glucose in the cytosol. B-galactosidase (EC 3.2.1.23), encoded by lacZ.
- 2-Oxobutanoate + CoA => Formate + Propanoyl-CoA in the cytosol. 2-Oxobutanoate formate lyase (EC 2.3.1.54), encoded by pflA and pflB.
- 2-Oxobutanoate + CoA + Ferredoxin (oxidized form 4:2) <=> CO2 + H+ + Propanoyl-CoA + Ferredoxin (reduced form 4:2) in the cytosol. Pyruvate synthase, no gene assigned.
- Propanoyl-CoA + Succinate => Propionate (n-C3:0) + Succinyl-CoA in the cytosol. Propanoyl-CoA: succinate CoA-transferase (EC 2.8.3.1), encoded by CKV65_RS06165.
- Succinyl-CoA => (R)-Methylmalonyl-CoA in the cytosol. Methylmalonyl-CoA mutase (EC 5.4.99.2), encoded by CKV65_RS09930 or (CKV65_RS06160 and CKV65_RS06155).
- (R)-Methylmalonyl-CoA <=> (S)-Methylmalonyl-CoA in the cytosol. Methylmalonyl-CoA epimerase (EC 5.1.99.1), encoded by mce.
- H+ + (S)-Methylmalonyl-CoA => CO2 + Propanoyl-CoA in the cytosol. Methylmalonyl-CoA decarboxylase (EC 4.1.1.9), no gene assigned.
- 2-Phosphoglycolate + H2O => Glycolate + Phosphate in the cytosol. Phosphoglycolate phosphatase (EC 3.1.3.18), encoded by CKV65_RS09040 or CKV65_RS06435 or CKV65_RS08160 or CKV65_RS10485.
- Glycolate + Ubiquinone-8 => Glyoxylate + Ubiquinol-8 in the cytosol. Glycolate oxidase, no gene assigned.
- D-Mannose 1-phosphate <=> D-Mannose 6-phosphate in the cytosol. Phosphomannomutase (EC 5.4.2.8), encoded by glmM or CKV65_RS00425.
- H2O + D-Mannose 6-phosphate => D-Mannose + Phosphate in the cytosol. Mannose 6-phosphate phosphatase, encoded by CKV65_RS08775.
- ATP + D-Mannose => ADP + H+ + D-Mannose 6-phosphate in the cytosol. Hexokinase (D-mannose:ATP) (EC 2.7.1.7), encoded by CKV65_RS10065.
- Alpha-D-Ribose 1-phosphate <=> Alpha-D-Ribose 5-phosphate in the cytosol. Phosphopentomutase (EC 5.4.2, 5.4.2.2, 5.4.2.7), encoded by deoB or CKV65_RS00425.
- H2O + Alpha-D-Ribose 5-phosphate => Phosphate + D-Ribose in the cytosol. Ribose 5-phosphate phosphatase, encoded by CKV65_RS08775.
- ATP + D-Ribose => ADP + H+ + Alpha-D-Ribose 5-phosphate in the cytosol. Ribokinase (EC 2.7.1.15), encoded by CKV65_RS01585.
- H2O + Sucrose => D-Fructose + D-Glucose in the cytosol. Sucrose hydrolyzing enzyme (EC 3.2.1.48), encoded by CKV65_RS10525 or CKV65_RS03935 or cobU or CKV65_RS02365.
- H2O + Alpha,alpha'-Trehalose 6-phosphate => D-Glucose 6-phosphate + D-Glucose in the cytosol. Trehalose-6-phosphate hydrolase (EC 3.2.1.93), encoded by treC.
- H2O + Alpha,alpha'-Trehalose 6-phosphate => Phosphate + Trehalose in the cytosol. Trehalose-phosphatase (EC 3.1.3.12), no gene assigned.
- Trehalose <=> Maltose in the cytosol. Maltose trehalose isomerase (EC 5.4.99.16), encoded by CKV65_RS05915.
- Maltose + Maltotriose => D-Glucose + Maltotetraose in the cytosol. Amylomaltase (maltotriose) (EC 2.4.1.25), encoded by malQ.
- Maltose + Maltotetraose => D-Glucose + Maltopentaose in the cytosol. Amylomaltase (maltotetraose) (EC 2.4.1.25), encoded by malQ.
- Maltose + Maltopentaose => D-Glucose + Maltohexaose in the cytosol. Amylomaltase (maltopentaose) (EC 2.4.1.25), encoded by malQ.
- Maltose + Maltohexaose => D-Glucose + Maltoheptaose in the cytosol. Amylomaltase (maltohexaose) (EC 2.4.1.25), encoded by malQ.
- H2O + Maltoheptaose => D-Glucose + Maltohexaose in the cytosol. Maltodextrin glucosidase (maltoheptaose) (EC 3.2.1.20), encoded by CKV65_RS02365.
- H2O + Maltohexaose => D-Glucose + Maltopentaose in the cytosol. Maltodextrin glucosidase (maltohexaose) (EC 3.2.1.20), encoded by CKV65_RS02365.
- H2O + Maltopentaose => D-Glucose + Maltotetraose in the cytosol. Maltodextrin glucosidase (maltopentaose) (EC 3.2.1.74), encoded by CKV65_RS02365.
- H2O + Maltotetraose => D-Glucose + Maltotriose in the cytosol. Maltodextrin glucosidase (maltotetraose), encoded by CKV65_RS02365.
- H2O + Maltotriose => D-Glucose + Maltose in the cytosol. Maltodextrin glucosidase (maltotriose) (EC 3.2.1.20), encoded by CKV65_RS02365.
- Maltopentaose + Phosphate <=> D-Glucose 1-phosphate + Maltotetraose in the cytosol. Maltodextrin phosphorylase (maltopentaose) (EC 2.4.1.1), encoded by CKV65_RS08795.
- Maltohexaose + Phosphate <=> D-Glucose 1-phosphate + Maltopentaose in the cytosol. Maltodextrin phosphorylase (maltohexaose) (EC 2.4.1.1), encoded by CKV65_RS08795.
- Maltoheptaose + Phosphate <=> D-Glucose 1-phosphate + Maltohexaose in the cytosol. Maltodextrin phosphorylase (maltoheptaose) (EC 2.4.1.1), encoded by CKV65_RS08795.
- H2O + Trehalose => 2 D-Glucose in the periplasm. Alpha,alpha-trehalase (periplasm) (EC 3.2.1.28), no gene assigned.
- UDPglucose <=> UDPgalactose in the cytosol. UDPglucose 4-epimerase (EC 5.1.3.2), encoded by galE.
- D-Xylose <=> D-Xylulose in the cytosol. Xylose isomerase (EC 5.3.1.5), no gene assigned.
- ATP + D-Xylulose => ADP + H+ + D-Xylulose 5-phosphate in the cytosol. Xylulokinase (EC 2.7.1.17), encoded by xylB.
- ATP + L-Xylulose => ADP + H+ + L-Xylulose 5-phosphate in the cytosol. L-xylulokinase (EC 2.7.1.53), no gene assigned.
- L-Xylulose 5-phosphate => L-Ribulose 5-phosphate in the cytosol. L-xylulose 5-phosphate 3-epimerase (EC 5.1.3.22), encoded by araD.

Genes: CKV65_RS10430, CKV65_RS01015, CKV65_RS10035, murQ, CKV65_RS08600, WP_081654849.1, malQ, mutS, CKV65_RS04490, araA, CKV65_RS04970, dhaL, ptsP, CKV65_RS10460, WP_027890481.1, dhaK, CKV65_RS01585, CKV65_RS08775, CKV65_RS04485, CKV65_RS10525, CKV65_RS03935, cobU, pfkB, CKV65_RS10055, CKV65_RS04845, CKV65_RS03155, WP_081654853.1, CKV65_RS02465, CKV65_RS04310, WP_027890637.1, CKV65_RS10065, CKV65_RS08605, CKV65_RS10220, CKV65_RS04670, lacZ, CKV65_RS08245, manA, CKV65_RS02365, CKV65_RS08795, mce, CKV65_RS09930, CKV65_RS06160, CKV65_RS06155, CKV65_RS05915, pflA, pflB, pfkA, CKV65_RS09040, CKV65_RS06435, CKV65_RS08160, CKV65_RS10485, glmM, CKV65_RS00225, gpmI, CKV65_RS00570, CKV65_RS00425, CKV65_RS06165, deoB, CKV65_RS00545, araD, treC, WP_027889322.1, galE, xylB

Subsystem: Alternate Carbon Metabolism